One subsystem of 47671.4 (emmamglass/ProbioticsAndWomensHealth), a genome-scale metabolic model of Lautropia mirabilis: 4 reactions and 4 genes.
The model file names no subsystems; reactions are grouped by the subsystem or pathway that their identifiers have in BiGG, VMH, KEGG or MetaCyc, so a group may be only a fragment of its pathway.
The model names genes by KEGG entries, such as sbu:SpiBuddy_3010. These are probably homologs, not this organism's own genes.

reaction | equation | compartment | EC | gene rule | PMID
D-Altronate:NAD+ 3-oxidoreductase | D-Altronate + NAD <-> D-Tagaturonate + NADH + H+ | cytosol | 1.1.1.58 | sbu:SpiBuddy_3010 | -
GALU | UTP + Glucose-1-phosphate <-> PPi + UDP-glucose | cytosol | 2.7.7.9 | lmir:NCTC12852_01650 | -
D-arabinitol:NAD 4-oxidoreductase | D-Lyxitol + NAD <-> D-Lyxulose + NADH + H+ | cytosol | 1.1.1.11 | lmir:NCTC12852_00470 | -
D-xylose:NADP+ 1-oxidoreductase | beta-D-Xylose + NADP <-> D-Xylonolactone + NADPH + H+ | cytosol | 1.1.1.179 | ppol:X809_04420 | -

Genes: sbu:SpiBuddy_3010, lmir:NCTC12852_01650, lmir:NCTC12852_00470, ppol:X809_04420

Subsystem: Pentose and glucuronate interconversions